EMBL GEMs Cloacibacterium normanense DSM 15886: Methylglyoxal Metabolism
Organism: Cloacibacterium normanense DSM 15886
4 reactions and 5 genes.
The model file names no subsystems; reactions are grouped by the subsystem or pathway that their identifiers have in BiGG, VMH, KEGG or MetaCyc, so a group may be only a fragment of its pathway.

reaction | equation | compartment | EC | gene rule | PMID
Methylglyoxal synthase | Dihydroxyacetone phosphate => Methylglyoxal + Phosphate | cytosol | 4.2.3.3 | EB819_RS06310 [WP_069796644_1] or EB819_RS05085 [WP_069799099_1] (can also be spontaneous) | -
Aldose reductase (methylglyoxal) | H+ + Methylglyoxal + NADPH => Acetol + NADP+ | cytosol | 1.1.1.- | EB819_RS04370 [WP_069798371_1] | -
Lactoylglutathione lyase | Reduced glutathione + Methylglyoxal => (R)-S-Lactoylglutathione | cytosol | 4.4.1.5 | gloA2 [WP_069796985_1] | -
Hydroxyacylglutathione hydrolase | H2O + (R)-S-Lactoylglutathione => Reduced glutathione + H+ + D-Lactate | cytosol | 3.1.2.6 | EB819_RS10490 [WP_069800427_1] | -

Genes: EB819_RS04370, EB819_RS10490, gloA2, EB819_RS06310, EB819_RS05085